Path2Models BMID000000142070: Vitamin B6 metabolism
Organism: Halobacteroides halobius (strain ATCC 35273 / DSM 5150 / MD-1)
3 reactions and 5 genes.
The model assigns no subsystems; reactions are grouped by the KEGG pathway of their KEGG reaction, so a group may be only a fragment of its pathway. Arrows are two-way because the pipeline did not curate directions.

reaction | equation | compartment | EC | gene rule | PMID
Pyridoxal 5-phosphate synthase | H(+) + pyridoxal 5'-phosphate + 3 H2O + L-glutamate + phosphate <-> D-ribulose 5-phosphate(2-) + L-glutamine zwitterion + D-glyceraldehyde 3-phosphate | intracellular | 4.3.3.6 | Halha_1643 or Halha_1642 | -
NAD-dependent threonine 4-phosphate dehydrogenase | 2 H(+) + NADH(2-) + (2S)-2-amino-3-oxo-4-(phosphonatooxy)butanoate <-> 4-(phosphonooxy)-L-threonine + NAD(+) | intracellular | 1.1.1.262 | Halha_1189 or Halha_1195 | -
O-Phospho-4-hydroxy-L-threonine phospho-lyase (adding water) | H2O + 4-(phosphonooxy)-L-threonine <-> 4-hydroxy-L-threonine + phosphate | intracellular | 4.2.3.1 | Halha_2142 | -

Genes: Halha_1643, Halha_1642, Halha_2142, Halha_1189, Halha_1195